1490.0 (lanl/friendlyNets): Fatty acid elongation
Organism: Paraclostridium bifermentans
6 reactions and 1 gene.
The model file names no subsystems; reactions are grouped by the subsystem or pathway that their identifiers have in BiGG, VMH, KEGG or MetaCyc, so a group may be only a fragment of its pathway.

1. (S)-Hydroxydecanoyl-CoA hydro-lyase, EC 4.2.1.17, 4.2.1.74
   (S)-Hydroxydecanoyl-CoA <=> (2E)-Decenoyl-CoA + H2O  (cytosol)
   Genes: WP_150846323.1

2. (S)-3-Hydroxydodecanoyl-CoA hydro-lyase, EC 4.2.1.17, 4.2.1.74
   (S)-3-Hydroxydodecanoyl-CoA <=> (2E)-Dodecenoyl-CoA + H2O  (cytosol)
   Genes: WP_150846323.1

3. (S)-3-Hydroxyhexadecanoyl-CoA hydro-lyase, EC 4.2.1.17, 4.2.1.74
   (S)-3-Hydroxyhexadecanoyl-CoA <=> (2E)-Hexadecenoyl-CoA + H2O  (cytosol)
   Genes: WP_150846323.1

4. (S)-Hydroxyoctanoyl-CoA hydro-lyase, EC 4.2.1.17, 4.2.1.74
   (S)-Hydroxyoctanoyl-CoA <=> (2E)-Octenoyl-CoA + H2O  (cytosol)
   Genes: WP_150846323.1

5. (S)-3-Hydroxytetradecanoyl-CoA hydro-lyase, EC 4.2.1.17, 4.2.1.74
   (S)-3-Hydroxytetradecanoyl-CoA <=> (2E)-Tetradecenoyl-CoA + H2O  (cytosol)
   Genes: WP_150846323.1

6. (S)-Hydroxyhexanoyl-CoA hydro-lyase, EC 4.2.1.-, 4.2.1.17, 4.2.1.74
   (S)-Hydroxyhexanoyl-CoA <=> (2E)-Hexenoyl-CoA + H2O  (cytosol)
   Genes: WP_150846323.1